pyrimidine deoxyribonucleotide phosphorylation in an organism or community that the file does not name
Subsystem of GCA_001025215.1 (dienerlab/2026_strain_course), a genome-scale metabolic model of an organism or community that the file does not name. It holds 20 reactions and 3 genes.

- ATP + 2'-Deoxy-5-hydroxymethylcytidine-5'-diphosphate <-> ADP + 2'-Deoxy-5-hydroxymethylcytidine-5'-triphosphate in the cytosol. ATP:2'-deoxy-5-hydroxymethylcytidine-5'-diphosphate phosphotransferase (EC 2.7.4.6), no gene assigned.
- ADP + 2'-Deoxy-5-hydroxymethylcytidine-5'-diphosphate <-> H+ + ATP + 5-Hydroxymethyldeoxycytidylate in the cytosol. ATP:5-hydroxymethyldeoxycytidylate phosphotransferase (EC 2.7.4.12, 2.7.4.13, 2.7.4.9), encoded by AP012330_1_164.
- ATP + UDP <-> ADP + UTP in the cytosol. ATP:UDP phosphotransferase (EC 2.7.4.6), no gene assigned.
- H+ + ATP + UMP <-> ADP + UDP in the cytosol. ATP:UMP phosphotransferase (EC 2.7.4.22, 2.7.4.14), encoded by AP012330_1_990.
- ATP + GDP <-> ADP + GTP in the cytosol. ATP:GDP phosphotransferase (EC 2.7.4.6), no gene assigned.
- ATP + NDP <-> ADP + NTP in the cytosol. ATP:nucleoside-diphosphate phosphotransferase (EC 2.7.4.6), no gene assigned.
- H+ + ATP + CMP -> ADP + CDP in the cytosol. ATP:CMP phosphotransferase (EC 2.7.4.22, 2.7.4.14), encoded by AP012330_1_990.
- ATP + CDP <-> ADP + CTP in the cytosol. ATP:CDP phosphotransferase (EC 2.7.4.6), no gene assigned.
- ATP + IDP <-> ADP + ITP in the cytosol. ATP:IDP phosphotransferase (EC 2.7.4.6), no gene assigned.
- ATP + dADP <-> ADP + dATP in the cytosol. ATP:dADP phosphotransferase (EC 2.7.4.6), no gene assigned.
- H+ + ATP + dCMP <-> ADP + dCDP in the cytosol. ATP:dCMP phosphotransferase (EC 2.7.4.22, 2.7.4.14), encoded by AP012330_1_990.
- ATP + dCDP <-> ADP + dCTP in the cytosol. ATP:dCDP phosphotransferase (EC 2.7.4.6), no gene assigned.
- H+ + ATP + dGMP <-> ADP + dGDP in the cytosol. ATP:(d)GMP phosphotransferase (EC 2.7.4.12, 2.7.4.13, 2.7.4.9), encoded by AP012330_1_164 or AP012330_1_583.
- ATP + dGDP <-> ADP + dGTP in the cytosol. ATP:dGDP phosphotransferase (EC 2.7.4.6), no gene assigned.
- H+ + ATP + dTMP <-> ADP + dTDP in the cytosol. ATP:dTMP phosphotransferase (EC 2.7.4.12, 2.7.4.13, 2.7.4.9), encoded by AP012330_1_164.
- ATP + dTDP <-> ADP + TTP in the cytosol. ATP:dTDP phosphotransferase (EC 2.7.4.6), no gene assigned.
- H+ + ATP + dUMP <-> ADP + dUDP in the cytosol. ATP:dUMP phosphotransferase (EC 2.7.4.12, 2.7.4.13, 2.7.4.9), encoded by AP012330_1_164.
- ATP + dUDP <-> ADP + dUTP in the cytosol. ATP:dUDP phosphotransferase (EC 2.7.4.6), no gene assigned.
- ATP + dIDP <-> ADP + dITP in the cytosol. ATP:dIDP phosphotransferase (EC 2.7.4.6), no gene assigned.
- ATP + Deoxynucleoside phosphate <-> ADP + Deoxynucleoside diphosphate in the cytosol. ATP:deoxynucleoside-phosphate phosphotransferase (EC 2.7.4.12, 2.7.4.13, 2.7.4.9), encoded by AP012330_1_164.

Genes: AP012330_1_164, AP012330_1_990, AP012330_1_583